One subsystem of 2702.469 (emmamglass/bacterialvaginosis_interactions), a genome-scale metabolic model of Gardnerella vaginalis: 8 reactions and 9 genes.
The model file names no subsystems; reactions are grouped by the subsystem or pathway that their identifiers have in BiGG, VMH, KEGG or MetaCyc, so a group may be only a fragment of its pathway.
The model names genes by KEGG entries, such as kal:KALB_1452. These are probably homologs, not this organism's own genes.

1. Anaerobic Cobalt Chelatase, EC 4.99.1.3
   Co2+ + Sirohydrochlorin <-> Cobalt-precorrin 2 + 2 H+  (cytosol)
   Genes: kal:KALB_1452

2. alpha-ribazole 5-phosphate phosphatase, EC 3.1.3.73
   alpha-Ribazole 5'-phosphate + H2O -> alpha-Ribazole + Phosphate  (cytosol)
   Genes: cjk:jk0669

3. adenosylcobyric acid synthase (glutamine-hydrolysing), EC 6.3.5.10
   Adenosyl cobyrinate diamide + 4 H2O + 4 ATP + 4 L-Glutamine <-> Adenosylcobyric acid + 4 ADP + 4 Phosphate + 4 L-Glutamate + 4 H+  (cytosol)
   Genes: anx:ACH33_02945

4. (S)-4-Amino-5-oxopentanoate 4,5-aminomutase, EC 5.4.3.8
   L-Glutamate1-semialdehyde <-> 5-Aminolevulinate  (cytosol)
   Genes: ckp:ckrop_1905

5. Coproporphyrinogen-Iii:S-Adenosyl-L-Methionine Oxidoreductase(Decarboxylating), EC 1.3.98.3, 1.3.99.22
   CoproporphyrinogenIII + 2 S-Adenosyl-L-methionine <-> ProtoporphyrinogenIX + 2 5'-Deoxyadenosine + 2 CO2 + 2 L-Methionine  (cytosol)
   Genes: dfo:Dform_00671

6. Protoporphyrinogen Oxidase, EC 1.3.3.4
   3 O2 + ProtoporphyrinogenIX <-> 3 H2O2 + Protoporphyrin  (cytosol)

7. Magnesium-protoporphyrin IX chelatase, EC 6.6.1.1
   Mg + Protoporphyrin + H2O + ATP <-> Mg-protoporphyrin IX + ADP + Phosphate + 3 H+  (cytosol)
   Genes: mka:MK0192 or ssan:NX02_18490

8. S-Adenosyl-L-Methionine:Cobalt-Precorrin-5B (C1)-Methyltransferase, EC 2.1.1.195
   Cobalt-precorrin 5B + S-Adenosyl-L-methionine <-> Cobalt-precorrin 6 + S-Adenosyl-homocysteine + H+  (cytosol)
   Genes: fpra:CG447_11805 or pth:PTH_0951

Genes: kal:KALB_1452, mka:MK0192, ssan:NX02_18490, cjk:jk0669, anx:ACH33_02945, ckp:ckrop_1905, dfo:Dform_00671, fpra:CG447_11805, pth:PTH_0951

Subsystem: Porphyrin and chlorophyll metabolism